SRR9206363.asm1 (Gibbons-Lab/2021_microbiome_course_data): genome-scale metabolic model of an organism or community that the file does not name
File SRR9206363.asm1.xml.gz in the GitHub repository Gibbons-Lab/2021_microbiome_course_data.
Description: This model was built with CarveMe version 1.5.1

The model has 2646 reactions, 1608 metabolites and 774 genes. Metabolites by compartment: cytosol 1061, periplasm 275, extracellular space 272.
The model file names no subsystems; reactions are grouped by the subsystem or pathway that their identifiers have in BiGG, VMH, KEGG or MetaCyc, so a group may be only a fragment of its pathway.

Subsystems (reactions, genes):
- Exchange and demand reactions: 268, 0
- Transport, Inner Membrane: 223, 84
- Transport: 157, 90
- Alternate Carbon Metabolism: 132, 124
- Cofactor and Prosthetic Group Biosynthesis: 128, 106
- Nucleotide Salvage Pathway: 118, 58
- Glycerophospholipid metabolism: 107, 18
- PHAs Metabolism: 95, 3
- Transport, Outer Membrane Porin: 85, 5
- Inorganic Ion Transport and Metabolism: 55, 53
- Amino Acid Metabolism: 54, 24
- Nucleotide Metabolism: 47, 20
- Transport, Outer Membrane: 45, 7
- Reactions with no subsystem: 45, 35
- Cell Envelope Biosynthesis: 44, 34
- Transport, extracellular: 40, 30
- Fatty Acid Metabolism: 37, 13
- Murein Recycling: 35, 17
- Arginine and proline metabolism: 29, 20
- Glycolysis / Gluconeogenesis: 29, 47
- Membrane Lipid Metabolism: 28, 14
- Purine and Pyrimidine Biosynthesis: 28, 31
- Methionine Metabolism: 27, 21
- Oxidative Phosphorylation: 26, 38
- Valine, leucine, and isoleucine metabolism: 22, 23
- Cofactor and Prosthetic Group Metabolism: 21, 25
- Tyrosine, Tryptophan, and Phenylalanine Metabolism: 21, 28
- Pyrimidine metabolism: 21, 8
- Pyruvate metabolism: 19, 25
- Amino acids and related molecules: 18, 14
- Folate Metabolism: 18, 19
- Histidine metabolism: 18, 18
- Cysteine Metabolism: 17, 29
- Butanoate metabolism: 17, 18
- Murein Biosynthesis: 16, 9
- Citric Acid Cycle: 16, 20
- Transport, solvent extrusion: 16, 6
- Threonine and Lysine Metabolism: 15, 22
- Pentose phosphate pathway: 15, 18
- Nitrogen metabolism: 14, 11
- Glycine and Serine Metabolism: 14, 19
- Lipid Metabolism: 11, 8
- Purine metabolism: 11, 7
- Carbohydrates and related molecules: 11, 9
- ATP-driven transport: 11, 7
- Xenobiotic tolerance: 11, 5
- Alanine and Aspartate Metabolism: 9, 13
- Starch and sucrose metabolism: 9, 8
- Central Metabolism: 8, 10
- Fructose and mannose metabolism: 8, 11
- Carbohydrate Metabolism: 8, 5
- Energy Production and Conversion: 8, 7
- Alternate Carbon and Nitrogen source, Amines and Polyamines Metabolism: 8, 2
- Iron uptake and metabolism: 8, 3
- Polyprenyl Metabolism: 8, 3
- Valine, leucine and isoleucine degradation: 8, 9
- Glutamate metabolism: 8, 16
- Metabolite Repair: 8, 2
- Transport, ABC system: 7, 6
- Alternate Carbon, Levulinate Metabolism: 7, 2
- Nucleotides: 7, 7
- Redox Metabolism: 7, 9
- Glycine, serine and threonine metabolism: 7, 9
- Fatty acid activation: 7, 6
- Secondary transporters: 6, 7
- Fatty Acid Degradation: 6, 8
- Lipids: 6, 8
- Selenoamino acid metabolism: 6, 6
- Transport of unknown mechanism: 6, 1
- Methylglyoxal Metabolism: 6, 11
- Aromatic Compound degradation: 6, 3
- Folate biosynthesis: 6, 4
- Aromatic Compounds Degradation, B Ketoadipate pathway: 5, 0
- Lysine biosynthesis: 5, 5
- Lysine metabolism: 5, 3
- Propanoate metabolism: 5, 4
- TCA cycle: 5, 10
- Sulfur metabolism: 5, 3
- 4 hydroxyphenylacetate catabolism: 5, 1
- Galactose metabolism: 5, 4
- Glyoxylate Metabolism: 5, 3
- Xylan Metabolism: 5, 4
- Vitamins and Cofactor Biosynthesis: 5, 3
- Anaplerotic Reactions: 5, 5
- NAD Metabolism: 5, 3
- Nucleotides and nucleic acids: 4, 3
- Stickland Reaction: 4, 3
- Alginate biosynthesis: 4, 2
- Heavy Metal Tolerance: 4, 3
- Membrane bioenergetics: 4, 4
- Sterol Biosynthesis: 4, 1
- Fatty acid synthesis: 4, 8
- Amino acid metabolism: Valine, Leucine and Isoleucine biosynthesis: 3, 3
- Riboflavin metabolism: 3, 4
- Thiamine metabolism: 3, 2
- Other Amino Acid Metabolism: 3, 2
- Nicotinate and nicotinamide metabolism: 3, 3
- Glyoxylate and dicarboxylate metabolism: 3, 5
- One carbon pool by folate: 3, 4
- Pyrimidine catabolism: 3, 3
- Oxidoreduction of electron transfer metabolites: 3, 4
- Terpenoid backbone biosynthesis: 3, 3
- Mannan Metabolism: 3, 1
- Inositol phosphate metabolism: 3, 3
- Pantothenate and CoA biosynthesis: 2, 2
- Ubiquinone and other terpenoid-quinone biosynthesis: 2, 2
- Benzoate degradation: 2, 1
- Pentose and glucuronate interconversions: 2, 2
- aminophosphonate metabolism: 2, 3
- Phosphonate and phosphinate metabolism: 2, 2
- Coenzymes and prosthetic groups: 2, 2
- Purine metabolism (De novo): 2, 2
- Phenylalanine, tyrosine and tryptophan biosynthesis: 2, 3
- beta-Alanine metabolism: 2, 2
- ROS Detoxification: 2, 2
- Photosynthesis: 2, 2
- Glucan Metabolism: 2, 2
- Glutathione metabolism: 2, 2
- Nitrite metabolism: 2, 2
- Tyrosine metabolism: 2, 1
- Channel-type facilitator: 2, 4
- Cell Wall/Membrane/Envelope Metabolism: 2, 2
- Biomass and maintenance functions: 2, 2
- Gluconeogenesis: 2, 1
- Vitamin B6 metabolism: 2, 1
- Inorganic polyphosphates metabolism: 2, 1
- Aminosugar metabolism: 2, 5
- 1 2 Propanediol Catabolism: 1, 0
- Alternate Carbon: 1, 1
- Alternate Carbon, Butanediol Metabolism: 1, 2
- Amino acid metabolism: Cysteine and Methionine metabolism: 1, 1
- IMP Biosynthesis: 1, 2
- Glycerolipid metabolism: 1, 3
- Urea cycle/amino group metabolism: 1, 1
- Alanine, aspartate and glutamate metabolism: 1, 1
- Cell Envelope Biosynthesis, Cellulose Metabolism: 1, 1
- Alternate Carbon and Nitrogen source, Nucleotide Metabolism: 1, 0
- Other function: 1, 1
- Alternate Carbon and Nitrogen source, D Amino acids Metabolism: 1, 0
- Pyrimidine Biosynthesis: 1, 1
- Alternate Carbon, Ascorbate and Aldarate Metabolism: 1, 1
- Methionine Salvage: 1, 0
- Energy Metabolism: 1, 2
- Methane metabolism: 1, 2
- Phosphate and sulfur: 1, 0
- Cholesterol metabolism: 1, 3
- Lysine degradation: 1, 0
- Vitamin B12 and protoheme metabolism: 1, 1
- Putative Transporters: 1, 0
- Photorespiration/Glyoxylate Degredation: 1, 1
- Calvin cycle/Pentose phosphate pathway: 1, 1
- Hydrogen production: 1, 2
- Teichoic acid biosynthesis: 1, 1
- Sulfite metabolism: 1, 0
- Citrate cycle (TCA cycle): 1, 1
- Fatty acid elongation: 1, 5
- L-alpha-aminoadipic acid (L-AAA) biosynthesis: 1, 0
- Laminarine Metabolism: 1, 2
- Membrane Metabolism: 1, 1
- Cofactor and Prosthetic Group Biosynthesis, Terpenoid backbone biosynthesis: 1, 1
- Cofactor biosynthesis: Folate biosynthesis: 1, 2
- Respiratory chain: 1, 6
- Other: 1, 0
- Aromatic Acid Breakdown: 1, 1
- Phenylalanine metabolism: 1, 0
- Aromatic Compounds Degradation, Phenylacetyl CoA Catabolom: 1, 0
- CoA Biosynthesis: 1, 1
- Translation: 1, 2
- Pyridoxine Metabolism: 1, 1
- Raffinose Metabolism: 1, 1
- Glycogen and sucrose metabolism: 1, 1
- FUM transport: 1, 1
- Thiamin Biosynthesis: 1, 1
- Tryptophan metabolism: 1, 4
- Amino sugar and nucleotide sugar metabolism: 1, 1

Biomass reaction Biomass reaction: 0.000223 10-Formyltetrahydrofolate + 0.513689 L-Alanine + 0.000223 S-Adenosyl-L-methionine + 0.295792 L-Arginine + 0.241055 L-Asparagine + 0.241055 L-Aspartate + 54.1248 ATP + 0.005205 Calcium + 0.005205 Chloride + 0.000576 Coenzyme A + 0.0001 Co2+ + 0.133508 CTP + 0.000709 Copper + 0.09158 L-Cysteine + 0.026166 DATP + 0.027017 DCTP + 0.027017 DGTP + 0.026166 DTTP + 0.000223 Flavin adenine dinucleotide oxidized + 0.006715 Fe2+ + 0.007808 Iron (Fe3+) + 0.26316 L-Glutamine + 0.26316 L-Glutamate + 0.612638 Glycine + 0.215096 GTP + 48.6015 H2O + 0.094738 L-Histidine + 0.290529 L-Isoleucine + 0.195193 Potassium + 0.450531 L-Leucine + 0.343161 L-Lysine + 0.153686 L-Methionine + 0.008675 Magnesium + 0.000223 5,10-Methylenetetrahydrofolate + 0.000691 Manganese + 0.0001 Menaquinol 8 + 0.001831 Nicotinamide adenine dinucleotide + 0.000447 Nicotinamide adenine dinucleotide phosphate + 0.185265 L-Phenylalanine + 0.221055 L-Proline + 0.000223 Pyridoxal 5'-phosphate + 0.000223 Riboflavin C17H20N4O6 + 0.215792 L-Serine + 0.004338 Sulfate + 0.000223 5,6,7,8-Tetrahydrofolate + 0.000223 Thiamine diphosphate + 0.253687 L-Threonine + 0.056843 L-Tryptophan + 0.137896 L-Tyrosine + 0.1 Undecaprenyl-diphospho-N-acetylmuramoyl-(N-acetylglucosamine)-L-ala-D-glu-meso-2,6-diaminopimeloyl-D-ala-D-ala + 0.144104 UTP + 0.423162 L-Valine + 0.000341 Zinc => 53.95 ADP + 53.95 H+ + 53.9457 Phosphate + 0.773903 Diphosphate